Proline Metabolism (SMP0388989)

Organism: Pseudomonas aeruginosa NCGM2.S1
Category: Metabolite Pathway / Metabolic
Propagated by homology from SMP0000815

Description
The creation of L-proline in E. coli starts with L-glutamic acid being phosphorylated through an ATP driven glutamate 5-kinase resulting in a L-glutamic acid 5-phosphate. This compound is then reduced through an NADPH driven gamma glutamyl phosphate reductase resulting in the release of a phosphate, an NADP and a L-glutamic gamma-semialdehyde. L-glutamic gamma-semialdehyde is dehydrated spontaneously, resulting in a release of water,hydrogen ion and 1-Pyrroline-5-carboxylic acid. The latter compound is reduced by an NADPH driven pyrroline-5-carboxylate reductase which is then reduced to L-proline. L-proline works as a repressor of the pyrroline-5-carboxylate reductase enzyme and glutamate 5-kinase. Three genetic loci, proA, proB and proC control the biosynthesis of L-proline in E. coli.The pathway begins with a reaction that is catalyzed by γ-glutamyl kinase, which is encoded by proB. Next, NADPH-dependent reduction of γ-glutamyl phosphate to glutamate-5-semialdehyde, occurs through catalyzation by glutamate-5-semialdehyde dehydrogenase, encoded by proA. Following this, both enzymes join together in a multimeric bi-functional enzyme complex called γ-glutamyl kinase-GP-reductase multienzyme complex. This formation is thought to protect the highly labile glutamyl phosphate from the antagonistic nucleophilic and aqueous environment found in the cell. Finally, NADPH-dependent pyrroline-5-carboxylate reductase encoded by proC catalyzes the reduction of pyrroline 5-carboxylate into L-proline. Proline is metabolized in E. coli by returning to the form of L-glutamate, which is then degraded to α-ketoglutarate,which serves as an intermediary of the TCA cycle. Interestingly enough, L-glutamate, the obligate intermediate of the proline degradation pathway, is not able to serve as an outright source of carbon and energy for E. coli, because the rate at which glutamate transport supplies exogenous glutamate is not adequate. The process by which proline is turned into L-glutamate starts with L-proline interacting with ubiquinone through a bifunctional protein putA resulting in an ubiquinol, a hydrogen ion and a 1-pyrroline-5-carboxylic acid. The latter compound is then hydrated spontaneously resulting in a L-glutamic gamma-semialdehyde. This compound is then processed by interacting with water through an NAD driven bifunctional protein putA resulting in a hydrogen ion, NADH and L-glutamic acid.